filtered-Reactions.tbl (DriesClose/Validation-PaRMMoSaHN): L-arginine biosynthesis IV (archaebacteria)
Organism: an organism or community that the file does not name
5 reactions and 4 genes.

1. hydrogen-carbonate:L-glutamine amido-ligase (ADP-forming, carbamate-phosphorylating) (rxn00414_c0), EC 6.3.5.5, 2.7.2.9
   H2O + 2 ATP + L-Glutamine + H2CO3 -> Phosphate + 2 H+ + 2 ADP + L-Glutamate + Carbamoylphosphate  (cytosol)
   Genes: HFBJIN_00190 and HFBJIN_00195

2. Carbamoyl-phosphate:L-ornithine carbamoyltransferase (rxn01019_c0), EC 2.1.3.3
   Carbamoylphosphate + Ornithine -> Phosphate + H+ + Citrulline  (cytosol)

3. L-Citrulline:L-aspartate ligase (AMP-forming) (rxn01434_c0), EC 6.3.4.5
   ATP + L-Aspartate + Citrulline -> PPi + 2 H+ + AMP + L-Argininosuccinate  (cytosol)
   Genes: HFBJIN_22960

4. 2-(Nomega-L-arginino)succinate arginine-lyase (fumarate-forming) (rxn00802_c0), EC 4.3.2.1
   L-Argininosuccinate <-> Fumarate + L-Arginine  (cytosol)
   Genes: HFBJIN_22965

5. rxn07456 (rxn07456_c0), EC 6.3.5.5, 2.7.2.9
   NH3 + 2 ATP + H2CO3 -> Phosphate + 2 H+ + 2 ADP + Carbamoylphosphate  (cytosol)
   Genes: HFBJIN_00190 and HFBJIN_00195

Genes: HFBJIN_00190, HFBJIN_00195, HFBJIN_22965, HFBJIN_22960